Model Exported from COBRA Toolbox (hongzhonglu/yeast_GEM_multi_omics_analysis): One carbon pool by folate
Organism: Saccharomyces cerevisiae S288C
5 reactions and 7 genes.

reaction | equation | compartment | EC | gene rule | PMID
5,10-methylenetetrahydrofolate reductase (NADPH) | 5,10-methylenetetrahydrofolate + H+ + NADPH -> 5-methyltetrahydrofolate + NADP(+) | cytoplasm | - | MET13 or MET12 | -
methylenetetrahydrofolate dehydrogenase (NADP) | 5,10-methylenetetrahydrofolate + NADP(+) <-> 5,10-methenyl-THF + NADPH | cytoplasm | - | ADE3 | -
methenyltetrahydrofolate cyclohydrolase | 5,10-methenyl-THF + H2O <-> 10-formyl-THF + H+ | cytoplasm | - | ADE3 | -
formate-tetrahydrofolate ligase | ATP + formate + THF <-> 10-formyl-THF + ADP + phosphate | cytoplasm | - | ADE3 | -
tetrahydrofolate aminomethyltransferase | 5,10-methenyl-THF + H2O -> 5-formyltetrahydrofolic acid + H+ | cytoplasm | - | GCV3 and GCV1 and LPD1 and GCV2 | -